A KEGG organism pathway
Organism: Salmonella enterica subsp. enterica serovar Heidelberg SL476 (Prokaryotes > Bacteria > Enterobacteria > Salmonella)
Genes are placed on KEGG's reference pathway by orthology. The organism may not use every step.

[Reaction sequence 1]
1) D-Glucose 1-phosphate <=> CDP-glucose. CTP + D-Glucose 1-phosphate <=> Diphosphate + CDP-glucose (R00956, EC 2.7.7.33). Catalysed by glucose-1-phosphate cytidylyltransferase: rfbF (SeHA_C2318).
2) CDP-glucose => CDP-4-dehydro-6-deoxy-D-glucose. CDP-glucose <=> CDP-4-dehydro-6-deoxy-D-glucose + H2O (R02426, EC 4.2.1.45). Catalysed by CDP-glucose 4,6-dehydratase: rfbG (SeHA_C2317).
3) CDP-4-dehydro-6-deoxy-D-glucose => CDP-4-dehydro-3,6-dideoxy-D-glucose. CDP-4-dehydro-3,6-dideoxy-D-glucose + NAD+ + H2O <=> CDP-4-dehydro-6-deoxy-D-glucose + NADH + H+ (R03391, EC 1.17.1.1). Catalysed by CDP-4-dehydro-6-deoxyglucose reductase, E3: SeHA_C2319; CDP-4-dehydro-6-deoxyglucose reductase, E1: SeHA_C2316. Alternatively: CDP-4-dehydro-3,6-dideoxy-D-glucose + NADP+ + H2O <=> CDP-4-dehydro-6-deoxy-D-glucose + NADPH + H+ (R03392, EC 1.17.1.1). Catalysed by CDP-4-dehydro-6-deoxyglucose reductase, E3: SeHA_C2319; CDP-4-dehydro-6-deoxyglucose reductase, E1: SeHA_C2316.
4) CDP-4-dehydro-3,6-dideoxy-D-glucose => CDP-abequose. CDP-4-dehydro-3,6-dideoxy-D-glucose + NADPH + H+ <=> CDP-abequose + NADP+ (R08711, EC 1.1.1.341). Catalysed by CDP-abequose synthase: SeHA_C2315.

[Reaction sequence 2]
1) D-Glucose 1-phosphate => dTDP-glucose. dTTP + D-Glucose 1-phosphate <=> Diphosphate + dTDP-glucose (R02328, EC 2.7.7.24). Catalysed by glucose-1-phosphate thymidylyltransferase: rfbA (SeHA_C2321).
2) dTDP-glucose => dTDP-4-oxo-6-deoxy-D-glucose. dTDP-glucose <=> dTDP-4-oxo-6-deoxy-D-glucose + H2O (R06513, EC 4.2.1.46). Catalysed by dTDP-glucose 4,6-dehydratase: rfbB (SeHA_C2323), rfbB2 (SeHA_C4251).
3) dTDP-4-oxo-6-deoxy-D-glucose <=> dTDP-4-dehydro-beta-L-rhamnose (R06514, EC 5.1.3.13). Catalysed by dTDP-4-dehydrorhamnose 3,5-epimerase: rfbC (SeHA_C2320).
4) dTDP-4-dehydro-beta-L-rhamnose => dTDP-L-rhamnose. dTDP-L-rhamnose + NADP+ <=> dTDP-4-dehydro-beta-L-rhamnose + NADPH + H+ (R02777, EC 1.1.1.133). Catalysed by dTDP-4-dehydrorhamnose reductase: rfbD (SeHA_C2322).

[Reaction sequence 3]
1) D-Glucose 1-phosphate => dTDP-glucose. Reaction R02328 (rfbA), as in step 1 of reaction sequence 2.
2) dTDP-glucose => dTDP-4-oxo-6-deoxy-D-glucose. Reaction R06513 (rfbB, rfbB2), as in step 2 of reaction sequence 2.
3) dTDP-4-oxo-6-deoxy-D-glucose => dTDP-4-amino-4,6-dideoxy-D-galactose. dTDP-4-amino-4,6-dideoxy-D-galactose + 2-Oxoglutarate <=> dTDP-4-oxo-6-deoxy-D-glucose + L-Glutamate (R04438, EC 2.6.1.59). Catalysed by dTDP-4-amino-4,6-dideoxygalactose transaminase: wecE (SeHA_C4254).
4) dTDP-4-amino-4,6-dideoxy-D-galactose => dTDP-4-acetamido-4,6-dideoxy-alpha-D-galactose. Acetyl-CoA + dTDP-4-amino-4,6-dideoxy-D-galactose <=> CoA + dTDP-4-acetamido-4,6-dideoxy-alpha-D-galactose (R10142, EC 2.3.1.210). Catalysed by dTDP-4-amino-4,6-dideoxy-D-galactose acyltransferase: wecD (SeHA_C4253).

[Reaction sequence 4]
1) GDP-mannose => GDP-4-dehydro-6-deoxy-D-mannose. GDP-mannose <=> GDP-4-dehydro-6-deoxy-D-mannose + H2O (R00888, EC 4.2.1.47). Catalysed by GDPmannose 4,6-dehydratase: gmd (SeHA_C2335).
2) GDP-4-dehydro-6-deoxy-D-mannose => GDP-L-fucose. GDP-L-fucose + NADP+ <=> GDP-4-dehydro-6-deoxy-D-mannose + NADPH + H+ (R05692, EC 1.1.1.271). Catalysed by GDP-L-fucose synthase: fcl (SeHA_C2334).

[Reaction sequence 5]
1) UDP-N-acetyl-alpha-D-glucosamine <=> UDP-N-acetyl-D-mannosamine (R00420, EC 5.1.3.14). Catalysed by UDP-N-acetylglucosamine 2-epimerase (non-hydrolysing): SeHA_C4249.
2) UDP-N-acetyl-D-mannosamine => UDP-N-acetyl-D-mannosaminouronate. UDP-N-acetyl-D-mannosamine + 2 NAD+ + H2O <=> UDP-N-acetyl-D-mannosaminouronate + 2 NADH + 2 H+ (R03317, EC 1.1.1.336). Catalysed by UDP-N-acetyl-D-mannosaminuronic acid dehydrogenase: wecC (SeHA_C4250).

[Further reactions]
UDP-glucose => UDP-glucuronate. UDP-glucose + H2O + 2 NAD+ <=> UDP-glucuronate + 2 NADH + 2 H+ (R00286, EC 1.1.1.22). Catalysed by UDPglucose 6-dehydrogenase: SeHA_C2306.
D-Mannose 1-phosphate <=> GDP-mannose. GTP + D-Mannose 1-phosphate <=> Diphosphate + GDP-mannose (R00885, EC 2.7.7.13). Catalysed by mannose-1-phosphate guanylyltransferase: cpsB (SeHA_C2331), SeHA_C2310.
D-Glucose 1-phosphate <=> UDP-glucose. UTP + D-Glucose 1-phosphate <=> Diphosphate + UDP-glucose (R00289, EC 2.7.7.9). Catalysed by UTP--glucose-1-phosphate uridylyltransferase: galU (SeHA_C1942), galF (SeHA_C2324).
N-Acetyl-alpha-D-glucosamine 1-phosphate => UDP-N-acetyl-alpha-D-glucosamine. UTP + N-Acetyl-alpha-D-glucosamine 1-phosphate <=> Diphosphate + UDP-N-acetyl-alpha-D-glucosamine (R00416, EC 2.7.7.23). Catalysed by bifunctional UDP-N-acetylglucosamine pyrophosphorylase / glucosamine-1-phosphate N-acetyltransferase: glmU (SeHA_C4193).

[Other genes on the map]
galE (SeHA_C0903): UDP-glucose 4-epimerase [K01784; EC 5.1.3.2]
glf (SeHA_C0842): UDP-galactopyranose mutase [K01854; EC 5.4.99.9]
manA (SeHA_C1635): mannose-6-phosphate isomerase, class I [K01809; EC 5.3.1.8]
cpsG (SeHA_C2330): phosphomannomutase [K01840; EC 5.4.2.8]
SeHA_C2309: putative phosphomannomutase [K01840; EC 5.4.2.8]

Name of this pathway: O-Antigen nucleotide sugar biosynthesis - Salmonella enterica subsp. enterica serovar Heidelberg SL476
KEGG pathway seh00541
Class: Metabolism > Glycan biosynthesis and metabolism

[Modules complete in this genome]
CMP-KDO biosynthesis, ribulose-5P => CMP-KDO (M00063)
ADP-LDmanHep biosynthesis, sedoheptulose-7P => ADP-LDmanHep (M00064)
Und-P-alpha-L-Ara4N biosynthesis, UDP-Glc => UDP-L-Ara4FN => Und-P-alpha-L-Ara4N (M00761)
dTDP-L-Rha biosynthesis, Glc-1P => dTDP-L-Rha (M00793)
GDP-L-Fuc biosynthesis, GDP-Man => GDP-L-Fuc (M01016)
CDP-Abe biosynthesis, Glc-1P => CDP-Abe (M01030)
UDP-ManNAcA biosynthesis, UDP-GlcNAc => UDP-ManNAcA (M01014)
dTDP-D-Fuc4NAc biosynthesis, Glc-1P => dTDP-D-Fuc4NAc (M01025)
